GCA_000024265.1 (dienerlab/2026_strain_course): adenine and adenosine salvage I
Organism: an organism or community that the file does not name
15 reactions and 2 genes.

1. Adenosine:phosphate alpha-D-ribosyltransferase (rxn01138_c0), EC 2.4.2.1
   Phosphate + Adenosine <=> Adenine + Ribose 1-phosphate  (cytosol)
   Genes: CP001726_1_1885

2. AMP:diphosphate phospho-D-ribosyltransferase (rxn00139_c0), EC 2.4.2.8
   PRPP + Adenine => PPi + H+ + AMP  (cytosol)
   Genes: CP001726_1_2892

3. Deoxyadenosine:orthophosphate ribosyltransferase (rxn01859_c0), EC 2.4.2.1
   Phosphate + Deoxyadenosine <=> Adenine + deoxyribose-1-phosphate  (cytosol)
   Genes: CP001726_1_1885

4. Deoxyguanosine:orthophosphate ribosyltransferase (rxn01446_c0), EC 2.4.2.1
   Phosphate + Deoxyguanosine <=> Guanine + deoxyribose-1-phosphate  (cytosol)
   Genes: CP001726_1_1885

5. GMP:diphosphate 5-phospho-alpha-D-ribosyltransferase (rxn00915_c0), EC 2.4.2.22
   PRPP + Guanine => PPi + H+ + GMP  (cytosol)
   Genes: CP001726_1_2892

6. guanosine:phosphate alpha-D-ribosyltransferase (rxn01548_c0), EC 2.4.2.1
   Phosphate + Guanosine <=> Guanine + Ribose 1-phosphate  (cytosol)
   Genes: CP001726_1_1885

7. inosine:phosphate alpha-D-ribosyltransferase (rxn01358_c0), EC 2.4.2.1
   Phosphate + Inosine <=> HYXN + Ribose 1-phosphate  (cytosol)
   Genes: CP001726_1_1885

8. Deoxyinosine:orthophosphate ribosyltransferase (rxn01985_c0), EC 2.4.2.1
   Phosphate + Deoxyinosine <=> HYXN + deoxyribose-1-phosphate  (cytosol)
   Genes: CP001726_1_1885

9. deoxyuridine:orthophosphate 2-deoxy-D-ribosyltransferase (rxn01799_c0), EC 2.4.2.1
   Phosphate + Deoxyuridine <=> Uracil + deoxyribose-1-phosphate  (cytosol)
   Genes: CP001726_1_1885

10. purine-nucleoside:phosphate ribosyltransferase (rxn01684_c0), EC 2.4.2.1
   Phosphate + Nebularine <=> Ribose 1-phosphate + Purine  (cytosol)
   Genes: CP001726_1_1885

11. N-Ribosylnicotinamide:orthophosphate ribosyltransferase (rxn01646_c0), EC 2.4.2.1
   Phosphate + N-Ribosylnicotinamide => H+ + Ribose 1-phosphate + Nicotinamide  (cytosol)
   Genes: CP001726_1_1885

12. Nicotinate D-ribonucleoside:orthophosphate ribosyltransferase (rxn01647_c0), EC 2.4.2.1
   Phosphate + Nicotinate D-ribonucleoside => H+ + Ribose 1-phosphate + Niacin  (cytosol)
   Genes: CP001726_1_1885

13. Xanthosine:orthophosphate ribosyltransferase (rxn01649_c0), EC 2.4.2.1
   Phosphate + Xanthosine => Ribose 1-phosphate + XAN  (cytosol)
   Genes: CP001726_1_1885

14. 1-(5'-Phosphoribosyl)-5-amino-4-imidazolecarboxamide:pyrophosphate phosphoribosyltransferase (rxn03039_c0), EC 2.4.2.7
   PRPP + 5-Amino-4-imidazolecarboxyamide => PPi + H+ + AICAR  (cytosol)

15. adenine phosphoribosyltransferase (rxn12778_c0), EC 2.4.2.7
   PPi + H+ + AICAR <=> PRPP + C04051  (cytosol)

Genes: CP001726_1_2892, CP001726_1_1885